One subsystem of iAF1260_mutant_delta_f6p_c (SergioPachonDotor/OptKnock-Threonine_Prod), a genome-scale metabolic model of an organism or community that the file does not name: 133 reactions.
The model file names no subsystems; reactions are grouped by the subsystem or pathway that their identifiers have in BiGG, VMH, KEGG or MetaCyc, so a group may be only a fragment of its pathway.

1. 3-oxoacyl-[acyl-carrier-protein] reductase (n-C4:0), EC 1.1.1.100
   Acetoacetyl-ACP + H+ + NADPH ⇌ (3R)-3-Hydroxyacyl-[acyl-carrier protein] + NADP+  (cytosol)

2. 3-hydroxyacyl-[acyl-carrier-protein] dehydratase (n-C4:0), EC 4.2.1.58
   (3R)-3-Hydroxyacyl-[acyl-carrier protein] → But-2-enoyl-[acyl-carrier protein] + H2O  (cytosol)

3. Enoyl-[acyl-carrier-protein] reductase (NADH) (n-C4:0), EC 2.3.1.-
   But-2-enoyl-[acyl-carrier protein] + H+ + NADH → Butyryl-ACP (n-C4:0ACP) + NAD+  (cytosol)

4. 3-oxoacyl-[acyl-carrier-protein] synthase (n-C6:0), EC 2.3.1.86
   Butyryl-ACP (n-C4:0ACP) + H+ + Malonyl-[acyl-carrier protein] → 3-Oxohexanoyl-[acyl-carrier protein] + Acyl carrier protein + CO2  (cytosol)

5. 3-oxoacyl-[acyl-carrier-protein] reductase (n-C6:0), EC 1.1.1.100, 2.3.1.-, 2.3.1.85
   3-Oxohexanoyl-[acyl-carrier protein] + H+ + NADPH ⇌ (R)-3-Hydroxyhexanoyl-[acyl-carrier protein] + NADP+  (cytosol)

6. 3-hydroxyacyl-[acyl-carrier-protein] dehydratase (n-C6:0), EC 2.3.1.-, 2.3.1.85, 2.3.1.86
   (R)-3-Hydroxyhexanoyl-[acyl-carrier protein] → H2O + Trans-Hex-2-enoyl-[acyl-carrier protein]  (cytosol)

7. Enoyl-[acyl-carrier-protein] reductase (NADH) (n-C6:0), EC 2.3.1.-
   H+ + NADH + Trans-Hex-2-enoyl-[acyl-carrier protein] → Hexanoyl-ACP (n-C6:0ACP) + NAD+  (cytosol)

8. 3-oxoacyl-[acyl-carrier-protein] synthase (n-C8:0), EC 2.3.1.86
   H+ + Hexanoyl-ACP (n-C6:0ACP) + Malonyl-[acyl-carrier protein] → 3-Oxooctanoyl-[acyl-carrier protein] + Acyl carrier protein + CO2  (cytosol)

9. 3-oxoacyl-[acyl-carrier-protein] reductase (n-C8:0), EC 1.1.1.100, 2.3.1.-, 2.3.1.85
   3-Oxooctanoyl-[acyl-carrier protein] + H+ + NADPH ⇌ (R)-3-Hydroxyoctanoyl-[acyl-carrier protein] + NADP+  (cytosol)

10. 3-hydroxyacyl-[acyl-carrier-protein] dehydratase (n-C8:0), EC 2.3.1.-, 2.3.1.85, 2.3.1.86
   (R)-3-Hydroxyoctanoyl-[acyl-carrier protein] → H2O + Trans-Oct-2-enoyl-[acyl-carrier protein]  (cytosol)

11. Enoyl-[acyl-carrier-protein] reductase (NADH) (n-C8:0), EC 2.3.1.-
   H+ + NADH + Trans-Oct-2-enoyl-[acyl-carrier protein] → NAD+ + Octanoyl-ACP (n-C8:0ACP)  (cytosol)

12. 3-oxoacyl-[acyl-carrier-protein] synthase (n-C10:0), EC 2.3.1.86
   H+ + Malonyl-[acyl-carrier protein] + Octanoyl-ACP (n-C8:0ACP) → 3-Oxodecanoyl-[acyl-carrier protein] + Acyl carrier protein + CO2  (cytosol)

13. 3-oxoacyl-[acyl-carrier-protein] reductase (n-C10:0), EC 1.1.1.100, 2.3.1.-, 2.3.1.85
   3-Oxodecanoyl-[acyl-carrier protein] + H+ + NADPH ⇌ (R)-3-Hydroxydecanoyl-[acyl-carrier protein] + NADP+  (cytosol)

14. 3-hydroxyacyl-[acyl-carrier-protein] dehydratase (n-C10:0), EC 2.3.1.-, 2.3.1.85, 2.3.1.86
   (R)-3-Hydroxydecanoyl-[acyl-carrier protein] → H2O + Trans-Dec-2-enoyl-[acyl-carrier protein]  (cytosol)

15. Enoyl-[acyl-carrier-protein] reductase (NADH) (n-C10:0), EC 2.3.1.-
   H+ + NADH + Trans-Dec-2-enoyl-[acyl-carrier protein] → Decanoyl-ACP (n-C10:0ACP) + NAD+  (cytosol)

16. 3-oxoacyl-[acyl-carrier-protein] synthase (n-C12:0), EC 2.3.1.86
   Decanoyl-ACP (n-C10:0ACP) + H+ + Malonyl-[acyl-carrier protein] → 3-Oxododecanoyl-[acyl-carrier protein] + Acyl carrier protein + CO2  (cytosol)

17. 3-oxoacyl-[acyl-carrier-protein] reductase (n-C12:0), EC 1.1.1.100, 2.3.1.-, 2.3.1.85
   3-Oxododecanoyl-[acyl-carrier protein] + H+ + NADPH ⇌ (R)-3-Hydroxydodecanoyl-[acyl-carrier protein] + NADP+  (cytosol)

18. 3-hydroxyacyl-[acyl-carrier-protein] dehydratase (n-C12:0), EC 2.3.1.-, 2.3.1.85, 2.3.1.86
   (R)-3-Hydroxydodecanoyl-[acyl-carrier protein] → H2O + Trans-Dodec-2-enoyl-[acyl-carrier protein]  (cytosol)

19. Enoyl-[acyl-carrier-protein] reductase (NADH) (n-C12:0), EC 2.3.1.-
   H+ + NADH + Trans-Dodec-2-enoyl-[acyl-carrier protein] → Dodecanoyl-ACP (n-C12:0ACP) + NAD+  (cytosol)

20. 3-oxoacyl-[acyl-carrier-protein] synthase (n-C14:0), EC 2.3.1.86
   Dodecanoyl-ACP (n-C12:0ACP) + H+ + Malonyl-[acyl-carrier protein] → 3-Oxotetradecanoyl-[acyl-carrier protein] + Acyl carrier protein + CO2  (cytosol)

21. 3-oxoacyl-[acyl-carrier-protein] reductase (n-C14:0), EC 1.1.1.100, 2.3.1.-, 2.3.1.85
   3-Oxotetradecanoyl-[acyl-carrier protein] + H+ + NADPH ⇌ (R)-3-Hydroxytetradecanoyl-[acyl-carrier protein] + NADP+  (cytosol)

22. 3-hydroxyacyl-[acyl-carrier-protein] dehydratase (n-C14:0), EC 2.3.1.-, 2.3.1.85, 2.3.1.86
   (R)-3-Hydroxytetradecanoyl-[acyl-carrier protein] → H2O + Trans-Tetradec-2-enoyl-[acyl-carrier protein]  (cytosol)

23. Enoyl-[acyl-carrier-protein] reductase (NADH) (n-C14:0), EC 2.3.1.-
   H+ + NADH + Trans-Tetradec-2-enoyl-[acyl-carrier protein] → Myristoyl-ACP (n-C14:0ACP) + NAD+  (cytosol)

24. 3-oxoacyl-[acyl-carrier-protein] synthase (n-C16:0), EC 2.3.1.86
   H+ + Malonyl-[acyl-carrier protein] + Myristoyl-ACP (n-C14:0ACP) → 3-Oxohexadecanoyl-[acyl-carrier protein] + Acyl carrier protein + CO2  (cytosol)

25. 3-oxoacyl-[acyl-carrier-protein] reductase (n-C16:0), EC 1.1.1.100, 2.3.1.-, 2.3.1.85
   3-Oxohexadecanoyl-[acyl-carrier protein] + H+ + NADPH ⇌ R-3-hydroxypalmitoyl-[acyl-carrier protein] + NADP+  (cytosol)

26. 3-hydroxyacyl-[acyl-carrier-protein] dehydratase (n-C16:0), EC 2.3.1.-, 2.3.1.85, 2.3.1.86
   R-3-hydroxypalmitoyl-[acyl-carrier protein] → H2O + Trans-Hexadec-2-enoyl-[acyl-carrier protein]  (cytosol)

27. Enoyl-[acyl-carrier-protein] reductase (NADH) (n-C16:0), EC 1.3.1.9
   H+ + NADH + Trans-Hexadec-2-enoyl-[acyl-carrier protein] → NAD+ + Palmitoyl-ACP (n-C16:0ACP)  (cytosol)

28. 3-oxoacyl-[acyl-carrier-protein] synthase (n-C18:0), EC 2.3.1.41
   H+ + Malonyl-[acyl-carrier protein] + Palmitoyl-ACP (n-C16:0ACP) → 3-Oxooctadecanoyl-[acyl-carrier protein] + Acyl carrier protein + CO2  (cytosol)

29. 3-oxoacyl-[acyl-carrier-protein] reductase (n-C18:0), EC 1.1.1.100
   3-Oxooctadecanoyl-[acyl-carrier protein] + H+ + NADPH ⇌ (R)-3-Hydroxyoctadecanoyl-[acyl-carrier protein] + NADP+  (cytosol)

30. 3-hydroxyacyl-[acyl-carrier-protein] dehydratase (n-C18:0), EC 2.3.1.-, 4.2.1.-, 4.2.1.61
   (R)-3-Hydroxyoctadecanoyl-[acyl-carrier protein] → H2O + Trans-octadec-2-enoyl-[acyl-carrier protein]  (cytosol)

31. Enoyl-[acyl-carrier-protein] reductase (NADH) (n-C18:0), EC 1.3.1.9
   H+ + NADH + Trans-octadec-2-enoyl-[acyl-carrier protein] → NAD+ + Octadecanoyl-ACP (n-C18:0ACP)  (cytosol)

32. Enoyl-[acyl-carrier-protein] reductase (NADPH) (n-C18:0), EC 1.3.1.10
   H+ + NADPH + Trans-octadec-2-enoyl-[acyl-carrier protein] → NADP+ + Octadecanoyl-ACP (n-C18:0ACP)  (cytosol)

33. Acyl-[acyl-carrier-protein] synthetase (n-C14:0), EC 6.2.1.20
   Acyl carrier protein + ATP + Tetradecanoate (n-C14:0) → AMP + Myristoyl-ACP (n-C14:0ACP) + Diphosphate  (cytosol)

34. Fatty-acyl-ACP hydrolase, EC 3.1.2.14
   H2O + Myristoyl-ACP (n-C14:0ACP) → Acyl carrier protein + H+ + Tetradecanoate (n-C14:0)  (cytosol)

35. Acyl-[acyl-carrier-protein] synthetase  (n-C14:1), EC 6.2.1.20
   Acyl carrier protein + ATP + Tetradecenoate (n-C14:1) → AMP + Diphosphate + Cis-tetradec-7-enoyl-[acyl-carrier protein] (n-C14:1)  (cytosol)

36. 3-oxoacyl-[acyl-carrier-protein] synthase (n-C16:1), EC 2.3.1.41
   H+ + Malonyl-[acyl-carrier protein] + Cis-tetradec-7-enoyl-[acyl-carrier protein] (n-C14:1) → 3-oxo-cis-palm-9-eoyl-[acyl-carrier protein] + Acyl carrier protein + CO2  (cytosol)

37. 3-oxoacyl-[acyl-carrier-protein] reductase (n-C16:1), EC 1.1.1.100
   3-oxo-cis-palm-9-eoyl-[acyl-carrier protein] + H+ + NADPH → (R)-3-hydroxy-cis-palm-9-eoyl-[acyl-carrier protein] + NADP+  (cytosol)

38. 3-hydroxyacyl-[acyl-carrier-protein] dehydratase (n-C16:1), EC 4.2.1.61
   (R)-3-hydroxy-cis-palm-9-eoyl-[acyl-carrier protein] → H2O + Trans-3-cis-9-palmitoleoyl-[acyl-carrier protein]  (cytosol)

39. Enoyl-[acyl-carrier-protein] reductase (NADH) (n-C16:1), EC 1.3.1.9
   H+ + NADH + Trans-3-cis-9-palmitoleoyl-[acyl-carrier protein] → Cis-hexadec-9-enoyl-[acyl-carrier protein] (n-C16:1) + NAD+  (cytosol)

40. 3-oxoacyl-[acyl-carrier-protein] synthase (n-C18:1), EC 2.3.1.179
   H+ + Cis-hexadec-9-enoyl-[acyl-carrier protein] (n-C16:1) + Malonyl-[acyl-carrier protein] → 3-oxo-cis-vacc-11-enoyl-[acyl-carrier protein] + Acyl carrier protein + CO2  (cytosol)

41. 3-oxoacyl-[acyl-carrier-protein] reductase (n-C18:1), EC 1.1.1.100
   3-oxo-cis-vacc-11-enoyl-[acyl-carrier protein] + H+ + NADPH → (R)-3-hydroxy-cis-vacc-11-enoyl-[acyl-carrier protein] + NADP+  (cytosol)

42. 3-hydroxyacyl-[acyl-carrier-protein] dehydratase (n-C18:1), EC 4.2.1.61
   (R)-3-hydroxy-cis-vacc-11-enoyl-[acyl-carrier protein] → H2O + Trans-3-cis-11-vacceoyl-[acyl-carrier protein]  (cytosol)

43. Enoyl-[acyl-carrier-protein] reductase (NADH) (n-C18:1), EC 1.3.1.9
   H+ + NADH + Trans-3-cis-11-vacceoyl-[acyl-carrier protein] → NAD+ + Cis-octadec-11-enoyl-[acyl-carrier protein] (n-C18:1)  (cytosol)

44. Enoyl-[acyl-carrier-protein] reductase (NADPH) (n-C18:1), EC 1.3.1.10
   H+ + NADPH + Trans-3-cis-11-vacceoyl-[acyl-carrier protein] → NADP+ + Cis-octadec-11-enoyl-[acyl-carrier protein] (n-C18:1)  (cytosol)

45. Acyl-[acyl-carrier-protein] synthetase  (n-C16:0), EC 6.2.1.20
   Acyl carrier protein + ATP + Hexadecanoate (n-C16:0) → AMP + Palmitoyl-ACP (n-C16:0ACP) + Diphosphate  (cytosol)

46. Fatty-acyl-ACP hydrolase, EC 3.1.2.14
   H2O + Palmitoyl-ACP (n-C16:0ACP) → Acyl carrier protein + H+ + Hexadecanoate (n-C16:0)  (cytosol)

47. Acyl-[acyl-carrier-protein] synthetase  (n-C16:1)
   Acyl carrier protein + ATP + Hexadecenoate (n-C16:1) → AMP + Cis-hexadec-9-enoyl-[acyl-carrier protein] (n-C16:1) + Diphosphate  (cytosol)

48. Fatty-acyl-ACP hydrolase, EC 3.1.2.14
   H2O + Cis-hexadec-9-enoyl-[acyl-carrier protein] (n-C16:1) → Acyl carrier protein + H+ + Hexadecenoate (n-C16:1)  (cytosol)

49. Acyl-[acyl-carrier-protein] synthetase  (n-C18:1)
   Acyl carrier protein + ATP + Octadecenoate (n-C18:1) → AMP + Cis-octadec-11-enoyl-[acyl-carrier protein] (n-C18:1) + Diphosphate  (cytosol)

50. Acyl-[acyl-carrier-protein] synthetase  (n-C18:0), EC 6.2.1.20
   Acyl carrier protein + ATP + Octadecanoate (n-C18:0) → AMP + Octadecanoyl-ACP (n-C18:0ACP) + Diphosphate  (cytosol)

51. Acyl-[acyl-carrier-protein] synthetase  (n-C12:0), EC 6.2.1.
   Acyl carrier protein + ATP + Dodecanoate (n-C12:0) → AMP + Dodecanoyl-ACP (n-C12:0ACP) + Diphosphate  (cytosol)

52. Fatty-acyl-ACP hydrolase, EC 3.1.2.21
   Dodecanoyl-ACP (n-C12:0ACP) + H2O → Acyl carrier protein + Dodecanoate (n-C12:0) + H+  (cytosol)

53. Acyl-[acyl-carrier-protein] synthetase  (n-C10:0), EC 6.2.1.20
   Acyl carrier protein + ATP + Decanoate (n-C10:0) → AMP + Decanoyl-ACP (n-C10:0ACP) + Diphosphate  (cytosol)

54. Fatty-acyl-ACP hydrolase, EC 3.1.2.21
   Decanoyl-ACP (n-C10:0ACP) + H2O → Acyl carrier protein + Decanoate (n-C10:0) + H+  (cytosol)

55. Acyl-[acyl-carrier-protein] synthetase  (n-C8:0), EC 6.2.1.
   Acyl carrier protein + ATP + Octanoate (n-C8:0) → AMP + Octanoyl-ACP (n-C8:0ACP) + Diphosphate  (cytosol)

56. Fatty-acyl-ACP hydrolase, EC 3.1.2.21
   H2O + Octanoyl-ACP (n-C8:0ACP) → Acyl carrier protein + H+ + Octanoate (n-C8:0)  (cytosol)

57. Enoyl-[acyl-carrier-protein] reductase (NADPH) (n-C16:1), EC 1.3.1.10
   H+ + NADPH + Trans-3-cis-9-palmitoleoyl-[acyl-carrier protein] → Cis-hexadec-9-enoyl-[acyl-carrier protein] (n-C16:1) + NADP+  (cytosol)

58. Fatty-acyl-ACP hydrolase, EC 3.1.2.14
   H2O + Cis-tetradec-7-enoyl-[acyl-carrier protein] (n-C14:1) → Acyl carrier protein + H+ + Tetradecenoate (n-C14:1)  (cytosol)

59. Enoyl-[acyl-carrier-protein] reductase (NADPH) (n-C16:0), EC 1.3.1.10
   H+ + NADPH + Trans-Hexadec-2-enoyl-[acyl-carrier protein] → NADP+ + Palmitoyl-ACP (n-C16:0ACP)  (cytosol)

60. Enoyl-[acyl-carrier-protein] reductase (NADPH) (n-C14:0), EC 2.3.1.86
   H+ + NADPH + Trans-Tetradec-2-enoyl-[acyl-carrier protein] → Myristoyl-ACP (n-C14:0ACP) + NADP+  (cytosol)

61. Enoyl-[acyl-carrier-protein] reductase (NADPH) (n-C12:0), EC 2.3.1.86
   H+ + NADPH + Trans-Dodec-2-enoyl-[acyl-carrier protein] → Dodecanoyl-ACP (n-C12:0ACP) + NADP+  (cytosol)

62. Enoyl-[acyl-carrier-protein] reductase (NADPH) (n-C10:0), EC 2.3.1.86
   H+ + NADPH + Trans-Dec-2-enoyl-[acyl-carrier protein] → Decanoyl-ACP (n-C10:0ACP) + NADP+  (cytosol)

63. Trans-2-decenoyl-ACP isomerase
   Trans-Dec-2-enoyl-[acyl-carrier protein] ⇌ Cis-dec-3-enoyl-[acyl-carrier protein] (n-C10:1)  (cytosol)

64. 3-oxoacyl-[acyl-carrier-protein] synthase (n-C12:1), EC 2.3.1.41
   Cis-dec-3-enoyl-[acyl-carrier protein] (n-C10:1) + H+ + Malonyl-[acyl-carrier protein] → 3-oxo-cis-dodec-5-enoyl-[acyl-carrier protein] + Acyl carrier protein + CO2  (cytosol)

65. 3-oxoacyl-[acyl-carrier-protein] reductase (n-C12:1), EC 1.1.1.100
   3-oxo-cis-dodec-5-enoyl-[acyl-carrier protein] + H+ + NADPH → (R)-3-hydroxy-cis-dodec-5-enoyl-[acyl-carrier protein] + NADP+  (cytosol)

66. 3-hydroxyacyl-[acyl-carrier-protein] dehydratase (n-C12:1), EC 4.2.1.61
   (R)-3-hydroxy-cis-dodec-5-enoyl-[acyl-carrier protein] → H2O + Trans-3-cis-5-dodecenoyl-[acyl-carrier protein]  (cytosol)

67. Enoyl-[acyl-carrier-protein] reductase (NADH) (n-C12:1), EC 1.3.1.9
   H+ + NADH + Trans-3-cis-5-dodecenoyl-[acyl-carrier protein] → Cis-dodec-5-enoyl-[acyl-carrier protein] (n-C12:1) + NAD+  (cytosol)

68. 3-oxoacyl-[acyl-carrier-protein] synthase (n-C14:1), EC 2.3.1.41
   Cis-dodec-5-enoyl-[acyl-carrier protein] (n-C12:1) + H+ + Malonyl-[acyl-carrier protein] → 3-oxo-cis-myristol-7-eoyl-[acyl-carrier protein] + Acyl carrier protein + CO2  (cytosol)

69. 3-oxoacyl-[acyl-carrier-protein] reductase (n-C14:1), EC 1.1.1.100
   3-oxo-cis-myristol-7-eoyl-[acyl-carrier protein] + H+ + NADPH → (R)-3-hydroxy-cis-myristol-7-eoyl-[acyl-carrier protein] + NADP+  (cytosol)

70. 3-hydroxyacyl-[acyl-carrier-protein] dehydratase (n-C14:1), EC 4.2.1.61
   (R)-3-hydroxy-cis-myristol-7-eoyl-[acyl-carrier protein] → H2O + Trans-3-cis-7-myristoleoyl-[acyl-carrier protein]  (cytosol)

71. Enoyl-[acyl-carrier-protein] reductase (NADH) (n-C14:1), EC 1.3.1.9
   H+ + NADH + Trans-3-cis-7-myristoleoyl-[acyl-carrier protein] → NAD+ + Cis-tetradec-7-enoyl-[acyl-carrier protein] (n-C14:1)  (cytosol)

72. Enoyl-[acyl-carrier-protein] reductase (NADPH) (n-C14:1), EC 1.3.1.10
   H+ + NADPH + Trans-3-cis-7-myristoleoyl-[acyl-carrier protein] → NADP+ + Cis-tetradec-7-enoyl-[acyl-carrier protein] (n-C14:1)  (cytosol)

73. Enoyl-[acyl-carrier-protein] reductase (NADPH) (n-C12:1), EC 1.3.1.10
   H+ + NADPH + Trans-3-cis-5-dodecenoyl-[acyl-carrier protein] → Cis-dodec-5-enoyl-[acyl-carrier protein] (n-C12:1) + NADP+  (cytosol)

74. Enoyl-[acyl-carrier-protein] reductase (NADPH) (n-C8:0), EC 2.3.1.86
   H+ + NADPH + Trans-Oct-2-enoyl-[acyl-carrier protein] → NADP+ + Octanoyl-ACP (n-C8:0ACP)  (cytosol)

75. Enoyl-[acyl-carrier-protein] reductase (NADPH) (n-C6:0), EC 2.3.1.86
   H+ + NADPH + Trans-Hex-2-enoyl-[acyl-carrier protein] → Hexanoyl-ACP (n-C6:0ACP) + NADP+  (cytosol)

76. Enoyl-[acyl-carrier-protein] reductase (NADPH) (n-C4:0), EC 2.3.1.86
   But-2-enoyl-[acyl-carrier protein] + H+ + NADPH → Butyryl-ACP (n-C4:0ACP) + NADP+  (cytosol)

77. D-alanine-D-alanine ligase (reversible), EC 6.3.2.4
   2 D-Alanine + ATP ⇌ ADP + D-Alanyl-D-alanine + H+ + Phosphate  (cytosol)

78. UDP-N-acetylmuramoyl-L-alanyl-D-glutamyl-meso-2,6-diaminopimeloyl-D-alanyl-D-alanine synthetase, EC 6.3.2.10
   D-Alanyl-D-alanine + ATP + UDP-N-acetylmuramoyl-L-alanyl-D-gamma-glutamyl-meso-2,6-diaminopimelate → ADP + H+ + Phosphate + UDP-N-acetylmuramoyl-L-alanyl-D-glutamyl-meso-2,6-diaminopimeloyl-D-alanyl-D-alanine  (cytosol)

79. Phospho-N-acetylmuramoyl-pentapeptide-transferase (meso-2,6-diaminopimelate), EC 2.7.8.13
   Undecaprenyl phosphate + UDP-N-acetylmuramoyl-L-alanyl-D-glutamyl-meso-2,6-diaminopimeloyl-D-alanyl-D-alanine → Undecaprenyl-diphospho-N-acetylmuramoyl-L-alanyl-D-glutamyl-meso-2,6-diaminopimeloyl-D-alanyl-D-alanine + UMP  (cytosol)

80. UDP-N-acetylglucosamine-N-acetylmuramyl-(pentapeptide)pyrophosphoryl-undecaprenol N-acetylglucosamine transferase, EC 2.4.1.227
   UDP-N-acetyl-D-glucosamine + Undecaprenyl-diphospho-N-acetylmuramoyl-L-alanyl-D-glutamyl-meso-2,6-diaminopimeloyl-D-alanyl-D-alanine → H+ + Undecaprenyl-diphospho-N-acetylmuramoyl-(N-acetylglucosamine)-L-ala-D-glu-meso-2,6-diaminopimeloyl-D-ala-D-ala + UDP  (cytosol)

81. Ethanolamine ammonia-lyase, EC 4.3.1.7
   Ethanolamine → Acetaldehyde + Ammonium  (cytosol)

82. Fatty-acid-CoA ligase (decanoate transport via vectoral Co-A coupling)
   ATP [cytosol] + CoA [cytosol] + Decanoate (n-C10:0) [periplasm] + H+ [periplasm] → AMP [cytosol] + Decanoyl-CoA (n-C10:0CoA) [cytosol] + H+ [cytosol] + Diphosphate [cytosol]

83. Fatty-acid-CoA thioesterase (decanoate), EC 3.1.2.2
   Decanoyl-CoA (n-C10:0CoA) + H2O → CoA + Decanoate (n-C10:0) + H+  (cytosol)

84. Fatty-acid-CoA ligase (dodecanoate transport via vectoral Co-A coupling)
   ATP [cytosol] + CoA [cytosol] + Dodecanoate (n-C12:0) [periplasm] + H+ [periplasm] → AMP [cytosol] + Dodecanoyl-CoA (n-C12:0CoA) [cytosol] + H+ [cytosol] + Diphosphate [cytosol]

85. Fatty-acid-CoA thioesterase (dodecanoate), EC 3.1.2.2
   Dodecanoyl-CoA (n-C12:0CoA) + H2O → CoA + Dodecanoate (n-C12:0) + H+  (cytosol)

86. Fatty-acid-CoA ligase (tetradecanoate transport via vectoral Co-A coupling)
   ATP [cytosol] + CoA [cytosol] + H+ [periplasm] + Tetradecanoate (n-C14:0) [periplasm] → AMP [cytosol] + H+ [cytosol] + Diphosphate [cytosol] + Tetradecanoyl-CoA (n-C14:0CoA) [cytosol]

87. Fatty-acid-CoA thioesterase (tetradecanoate), EC 3.1.2.2
   H2O + Tetradecanoyl-CoA (n-C14:0CoA) → CoA + H+ + Tetradecanoate (n-C14:0)  (cytosol)

88. Fatty-acid-CoA ligase (tetradecenoate transport via vectoral Co-A coupling)
   ATP [cytosol] + CoA [cytosol] + H+ [periplasm] + Tetradecenoate (n-C14:1) [periplasm] → AMP [cytosol] + H+ [cytosol] + Diphosphate [cytosol] + Tetradecenoyl-CoA (n-C14:1CoA) [cytosol]

89. Fatty-acid-CoA thioesterase (tetradecenoate)
   H2O + Tetradecenoyl-CoA (n-C14:1CoA) → CoA + H+ + Tetradecenoate (n-C14:1)  (cytosol)

90. Fatty-acid-CoA ligase (hexadecanoate transport via vectoral Co-A coupling)
   ATP [cytosol] + CoA [cytosol] + H+ [periplasm] + Hexadecanoate (n-C16:0) [periplasm] → AMP [cytosol] + H+ [cytosol] + Palmitoyl-CoA (n-C16:0CoA) [cytosol] + Diphosphate [cytosol]

91. Fatty-acid-CoA thioesterase (hexadecanoate), EC 3.1.2.2, 3.1.2.22
   H2O + Palmitoyl-CoA (n-C16:0CoA) → CoA + H+ + Hexadecanoate (n-C16:0)  (cytosol)

92. Fatty-acid-CoA ligase (hexadecenoate transport via vectoral Co-A coupling)
   ATP [cytosol] + CoA [cytosol] + H+ [periplasm] + Hexadecenoate (n-C16:1) [periplasm] → AMP [cytosol] + H+ [cytosol] + Hexadecenoyl-CoA (n-C16:1CoA) [cytosol] + Diphosphate [cytosol]

93. Fatty-acid-CoA thioesterase (hexadecenoate)
   H2O + Hexadecenoyl-CoA (n-C16:1CoA) → CoA + H+ + Hexadecenoate (n-C16:1)  (cytosol)

94. Fatty-acid-CoA ligase (octadecanoate transport via vectoral Co-A coupling)
   ATP [cytosol] + CoA [cytosol] + H+ [periplasm] + Octadecanoate (n-C18:0) [periplasm] → AMP [cytosol] + H+ [cytosol] + Diphosphate [cytosol] + Stearoyl-CoA (n-C18:0CoA) [cytosol]

95. Fatty-acid-CoA thioesterase (octadecanoate), EC 3.1.2.2
   H2O + Stearoyl-CoA (n-C18:0CoA) → CoA + H+ + Octadecanoate (n-C18:0)  (cytosol)

96. Fatty-acid-CoA ligase (octadecenoate transport via vectoral Co-A coupling)
   ATP [cytosol] + CoA [cytosol] + H+ [periplasm] + Octadecenoate (n-C18:1) [periplasm] → AMP [cytosol] + H+ [cytosol] + Octadecenoyl-CoA (n-C18:1CoA) [cytosol] + Diphosphate [cytosol]

97. Fatty-acid-CoA thioesterase (octadecenoate)
   H2O + Octadecenoyl-CoA (n-C18:1CoA) → CoA + H+ + Octadecenoate (n-C18:1)  (cytosol)

98. Fatty-acid-CoA ligase (hexanoate transport via vectoral Co-A coupling)
   ATP [cytosol] + CoA [cytosol] + H+ [periplasm] + Hexanoate (n-C6:0) [periplasm] → AMP [cytosol] + H+ [cytosol] + Hexanoyl-CoA (n-C6:0CoA) [cytosol] + Diphosphate [cytosol]

99. Fatty-acid-CoA thioesterase (hexanoate)
   H2O + Hexanoyl-CoA (n-C6:0CoA) → CoA + H+ + Hexanoate (n-C6:0)  (cytosol)

100. Fatty-acid-CoA ligase (octanoate transport via vectoral Co-A coupling)
   ATP [cytosol] + CoA [cytosol] + H+ [periplasm] + Octanoate (n-C8:0) [periplasm] → AMP [cytosol] + H+ [cytosol] + Octanoyl-CoA (n-C8:0CoA) [cytosol] + Diphosphate [cytosol]

101. Fatty-acid-CoA thioesterase (octanoate)
   H2O + Octanoyl-CoA (n-C8:0CoA) → CoA + H+ + Octanoate (n-C8:0)  (cytosol)

102. Glucosamine-1-phosphate N-acetyltransferase, EC 2.3.1.157, 2.3.1.4
   Acetyl-CoA + D-Glucosamine 1-phosphate → N-Acetyl-D-glucosamine 1-phosphate + CoA + H+  (cytosol)

103. UDP-N-acetylglucosamine diphosphorylase, EC 2.7.7.23
   N-Acetyl-D-glucosamine 1-phosphate + H+ + UTP → Diphosphate + UDP-N-acetyl-D-glucosamine  (cytosol)

104. UDP-N-acetylglucosamine:undecaprenylphosphate N-acetylglucosamine -1-phosphate transferase
   UDP-N-acetyl-D-glucosamine + Undecaprenyl phosphate → UMP + Undecaprenyl diphospho N-acetyl-glucosamine  (cytosol)

105. UDP-N-acetyl-D-mannosaminuronic acid transferase, EC 2.4.1.180
   UDP-N-acetyl-D-mannosaminouronate + Undecaprenyl diphospho N-acetyl-glucosamine → H+ + UDP + Undecaprenyl-diphospho-N-acetylglucosamine-N-acetylmannosaminuronate  (cytosol)

106. DTDP-N-4-acetamido-4,6-dideoxy-D-galactose transferase, EC 2.4.1.325
   DTDP-4-acetamido-4,6-dideoxy-D-galactose + Undecaprenyl-diphospho-N-acetylglucosamine-N-acetylmannosaminuronate → DTDP + H+ + Undecaprenyl-diphospho N-acetylglucosamine-N-acetylmannosaminuronate-N-acetamido-4,6-dideoxy-D-galactose  (cytosol)

107. UDP-N-acetylglucosamine 2-epimerase, EC 5.1.3.14
   UDP-N-acetyl-D-glucosamine ⇌ UDP-N-acetyl-D-mannosamine  (cytosol)

108. UDP-N-acetyl-D-mannosamine oxidoreductase, EC 1.1.1.336
   H2O + 2 NAD+ + UDP-N-acetyl-D-mannosamine → 3 H+ + 2 NADH + UDP-N-acetyl-D-mannosaminouronate  (cytosol)

109. UDP-N-acetylglucosamine 1-carboxyvinyltransferase, EC 2.5.1.7
   Phosphoenolpyruvate + UDP-N-acetyl-D-glucosamine → Phosphate + UDP-N-acetyl-3-O-(1-carboxyvinyl)-D-glucosamine  (cytosol)

110. UDP-N-acetylenolpyruvoylglucosamine reductase, EC 1.3.1.98
   H+ + NADPH + UDP-N-acetyl-3-O-(1-carboxyvinyl)-D-glucosamine → NADP+ + UDP-N-acetylmuramate  (cytosol)

111. UDP-N-acetylmuramoyl-L-alanine synthetase, EC 6.3.2.8
   L-Alanine + ATP + UDP-N-acetylmuramate → ADP + H+ + Phosphate + UDP-N-acetylmuramoyl-L-alanine  (cytosol)

112. UDP-N-acetylmuramoyl-L-alanyl-D-glutamate synthetase, EC 6.3.2.9
   ATP + D-Glutamate + UDP-N-acetylmuramoyl-L-alanine → ADP + H+ + Phosphate + UDP-N-acetylmuramoyl-L-alanyl-D-glutamate  (cytosol)

113. UDP-N-acetylmuramoyl-L-alanyl-D-glutamyl-meso-2,6-diaminopimelate synthetase, EC 6.3.2.13
   Meso-2,6-Diaminoheptanedioate + ATP + UDP-N-acetylmuramoyl-L-alanyl-D-glutamate → ADP + H+ + Phosphate + UDP-N-acetylmuramoyl-L-alanyl-D-gamma-glutamyl-meso-2,6-diaminopimelate  (cytosol)

114. Glucose-1-phosphate thymidylyltransferase, EC 2.7.7.24
   DTTP + D-Glucose 1-phosphate + H+ → DTDPglucose + Diphosphate  (cytosol)

115. DTDPglucose 4,6-dehydratase, EC 4.2.1.46
   DTDPglucose → DTDP-4-dehydro-6-deoxy-D-glucose + H2O  (cytosol)

116. DTDP-4-amino-4,6-dideoxy-D-glucose transaminase, EC 2.6.1.59
   DTDP-4-dehydro-6-deoxy-D-glucose + L-Glutamate → 2-Oxoglutarate + DTDP-4-amino-4,6-dideoxy-D-galactose  (cytosol)

117. DTDP-4-amino-4,6-dideoxy-D-glucose acetyltransferase, EC 2.3.1.210
   Acetyl-CoA + DTDP-4-amino-4,6-dideoxy-D-galactose → CoA + DTDP-4-acetamido-4,6-dideoxy-D-galactose + H+  (cytosol)

118. DTDP-4-dehydrorhamnose 3,5-epimerase, EC 5.1.3.13
   DTDP-4-dehydro-6-deoxy-D-glucose → DTDP-4-dehydro-6-deoxy-L-mannose  (cytosol)

119. DTDP-4-dehydrorhamnose reductase, EC 1.1.1.133
   DTDP-4-dehydro-6-deoxy-L-mannose + H+ + NADPH → DTDP-L-rhamnose + NADP+  (cytosol)

120. UTP-glucose-1-phosphate uridylyltransferase (irreversible), EC 2.7.7.64, 2.7.7.9
   D-Glucose 1-phosphate + H+ + UTP → Diphosphate + UDPglucose  (cytosol)

121. UDPglucose 6-dehydrogenase, EC 1.1.1.22
   H2O + 2 NAD+ + UDPglucose → 3 H+ + 2 NADH + UDP-D-glucuronate  (cytosol)

122. Glutamate racemase, EC 5.1.1.3
   D-Glutamate ⇌ L-Glutamate  (cytosol)

123. Myo-inositol 1-phosphatase, EC 3.1.3.25
   H2O + 1D-myo-Inositol 1-phosphate → Myo-Inositol + Phosphate  (cytosol)

124. Phosphoglucosamine mutase, EC 5.4.2.10
   D-Glucosamine 1-phosphate ⇌ D-Glucosamine 6-phosphate  (cytosol)

125. Undecaprenyl-diphosphatase
   H2O + Undecaprenyl diphosphate → H+ + Phosphate + Undecaprenyl phosphate  (cytosol)

126. Undecaprenyl-diphosphatase (periplasm)
   H2O + Undecaprenyl diphosphate → H+ + Phosphate + Undecaprenyl phosphate  (periplasm)

127. UDPgalactopyranose mutase, EC 5.4.99.9
   UDPgalactose → UDP-D-galacto-1,4-furanose  (cytosol)

128. GDP-4-dehydro-6-deoxy-D-mannose epimerase, EC 5
   GDP-4-dehydro-6-deoxy-D-mannose → GDP-4-oxo-L-fucose  (cytosol)

129. GDP-4-oxo-L-fucose reductase, EC 1.1.1.271
   GDP-4-oxo-L-fucose + H+ + NADPH → GDP-L-fucose + NADP+  (cytosol)

130. GDP-mannose mannosyl hydrolase
   GDP-D-mannose + H2O → GDP + H+ + D-Mannose  (cytosol)

131. GDP-mannose phyrophosphatase, EC 3.6.1.-, 3.6.1.21
   GDP-D-mannose + H2O → GMP + 2 H+ + D-Mannose 1-phosphate  (cytosol)

132. Mannose-1-phosphate guanylyltransferase (GDP), EC 2.7.7.22
   GDP + H+ + D-Mannose 1-phosphate → GDP-D-mannose + Phosphate  (cytosol)

133. GDP-D-mannose dehydratase, EC 4.2.1.47
   GDP-D-mannose → GDP-4-dehydro-6-deoxy-D-mannose + H2O  (cytosol)

Subsystem: Cell Envelope Biosynthesis